Path2Models BMID000000142415: Riboflavin metabolism
Organism: Brachyspira pilosicoli B2904
9 reactions and 5 genes.
The model assigns no subsystems; reactions are grouped by the KEGG pathway of their KEGG reaction, so a group may be only a fragment of its pathway. Arrows are two-way because the pipeline did not curate directions.

1. ATP:FMN adenylyltransferase (MNXR55426_i), EC 2.7.7.2
   H(+) + ATP + flavin mononucleotide ⇌ diphosphate(3-) + FAD  (intracellular)
   Genes: B2904_orf2345

2. GTP 7,8-8,9-dihydrolase (diphosphate-forming) (MNXR2835_i), EC 3.5.4.25
   3 H2O + GTP ⇌ 2 H(+) + diphosphate(3-) + formate + 2,5-diamino-4-hydroxy-6-(5-phosphonatoribosylamino)pyrimidine(3-)  (intracellular)
   Genes: B2904_orf2511

3. 2,5-Diamino-6-hydroxy-4-(5-phosphoribosylamino)-pyrimidine 2-aminohydrolase (MNXR1583_i), EC 3.5.4.26
   H(+) + H2O + 2,5-diamino-4-hydroxy-6-(5-phosphonatoribosylamino)pyrimidine(3-) ⇌ NH4(+) + 5-amino-6-(5-phospho-D-ribosylamino)uracil  (intracellular)
   Genes: B2904_orf2513

4. 5-amino-6-(5-phosphoribitylamino)uracil:NADP+ 1'-oxidoreductase (MNXR745_i), EC 1.1.1.193
   H(+) + 5-amino-6-(5-phospho-D-ribosylamino)uracil + NADPH ⇌ 5-amino-6-(5-phospho-D-ribitylamino)uracil + NADP(+)  (intracellular)
   Genes: B2904_orf2513

5. D-ribulose 5-phosphate formate-lyase (L-3,4-dihydroxybutan-2-one 4-phosphate-forming) (MNXR55201_i), EC 4.1.99.12
   H(+) + 1-deoxy-L-glycero-tetrulose 4-phosphate + formate ⇌ D-ribulose 5-phosphate(2-)  (intracellular)
   Genes: B2904_orf2511

6. ATP:riboflavin 5'-phosphotransferase (MNXR55877_i), EC 2.7.1.26
   H(+) + flavin mononucleotide + ADP ⇌ riboflavin + ATP  (intracellular)
   Genes: B2904_orf2345

7. 6,7-Dimethyl-8-(1-D-ribityl)lumazine:6,7-dimethyl-8-(1-D-ribityl)lumazine 2,3-butanediyltransferase (MNXR4584_i), EC 2.5.1.9
   H(+) + riboflavin + 5-amino-6-(D-ribitylamino)uracil ⇌ H(+) + 2 6,7-dimethyl-8-(1-D-ribityl)lumazine  (intracellular)
   Genes: B2904_orf2512

8. 5-amino-6-(D-ribitylamino)uracil butanedionetransferase (MNXR55878_i), EC 2.5.1.78, 2.5.1.9
   H(+) + 6,7-dimethyl-8-(1-D-ribityl)lumazine + 2 H2O + phosphate ⇌ H(+) + 1-deoxy-L-glycero-tetrulose 4-phosphate + 5-amino-6-(D-ribitylamino)uracil  (intracellular)
   Genes: B2904_orf2510

9. CTP:riboflavin 5'-phosphotransferase (MNXR57281_i), EC 2.7.1.161
   H(+) + CDP + flavin mononucleotide ⇌ riboflavin + CTP(3-)  (intracellular)
   Genes: B2904_orf2345